anaerobic energy metabolism (invertebrates, mitochondrial) in an organism or community that the file does not name
Subsystem of output_pathwaytools_IAI1 (PaulineGHG/aucomana), a genome-scale metabolic model of an organism or community that the file does not name. It holds 6 reactions and 10 genes.

- (S)-malate + NAD+ -> pyruvate + CO2 + NADH in the cytosol. malate dehydrogenase, (decarboxylating, NAD-requiring) (malic enzyme), encoded by ECIAI1_1483.
- pyruvate + coenzyme A + NAD+ -> acetyl-CoA + CO2 + NADH in the cytosol. pyruvate dehydrogenase, d, encoded by (ECIAI1_0112) or (ECIAI1_0113).
- (S)-malate <-> H2O + fumarate in the cytosol. anaerobic class I fumarate hydratase (fumarase B), encoded by (ECIAI1_1663) or (ECIAI1_1662) or (ECIAI1_4352).
- (R)-methylmalonyl-CoA <-> succinyl-CoA in the cytosol. methylmalonyl-CoA mutase, encoded by ECIAI1_3037.
- propanoyl-CoA + succinate <-> propanoate + succinyl-CoA in the cytosol. propionyl-CoA:succinate-CoA transferase, encoded by ECIAI1_3040.
- succinate + coenzyme A + ATP <-> succinyl-CoA + ADP + phosphate in the cytosol. succinyl-CoA synthetase, encoded by (ECIAI1_0701) or (ECIAI1_0702).

Genes: ECIAI1_1483, ECIAI1_1663, ECIAI1_1662, ECIAI1_4352, ECIAI1_3037, ECIAI1_0112, ECIAI1_0113, ECIAI1_3040, ECIAI1_0701, ECIAI1_0702